aromatic biogenic amine degradation (bacteria) in an organism or community that the file does not name
Subsystem of metaCycRxns (SysBioChalmers/RAVEN), a genome-scale metabolic model of an organism or community that the file does not name. It holds 8 reactions.

1. 4-(2-Aminoethyl)-1,2-benzenediol:oxygen (RXN6666-4), EC 1.4.3.4
   Dopamine + O2 + H2O => Protocatechuatealdehyde + NH3 + H2O2

2. 3,4-Dihydroxyphenylacetaldehyde:NAD+ oxidoreductase (RXN6666-5), EC 1.2.1.3
   Protocatechuatealdehyde + NAD + H2O => Homoprotocatechuate + NADH + 2 H+

3. tyramine dehydrogenase (RXN-15198)
   an oxidized electron carrier + Tyramine + H2O => NH3 + A(H2) + 4-Hydroxyphenylacetaldehyde
   Evidence: PMID 3034855

4. 4-Hydroxyphenylacetaldehyde:NAD+ oxidoreductase (1.2.1.53-RXN), EC 1.2.1.53
   4-Hydroxyphenylacetaldehyde + NAD + H2O => 4-Hydroxyphenylacetate + NADH + 2 H+

5. 4 HPA 3-hydroxylase (RXN-8505), EC 1.14.14.9
   4-Hydroxyphenylacetate + FADH2 + O2 => Homoprotocatechuate + FAD + H+ + H2O

6. Tyramine:oxygen oxidoreductase(deaminating)(flavin-containing) (RXN-5821), EC 1.4.3.4
   O2 + Tyramine + H2O => NH3 + H2O2 + 4-Hydroxyphenylacetaldehyde
   Evidence: PMID 11729263, 7765483

7. Octopamine hydro-lyase (deaminating) (OCTOPAMINE-DEHYDRATASE-RXN), EC 4.2.1.87
   Octopamine => NH3 + 4-Hydroxyphenylacetaldehyde

8. (R)-synephrine hydro-lyase (methylamine-forming) (SYNEPHRINE-DEHYDRATASE-RXN), EC 4.2.1.88
   (-)-Sympatol => 4-Hydroxyphenylacetaldehyde + Methanamine